Glycerophospholipid metabolism - Klebsiella michiganensis KCTC 1686
KEGG pathway kox00564
Organism: Klebsiella michiganensis KCTC 1686 (Prokaryotes > Bacteria > Enterobacteria > Klebsiella)
The steps and any description are KEGG's general ones. This genome's genes are matched to them by orthology.
Class: Metabolism > Lipid metabolism

Phosphatidylethanolamine (PE) biosynthesis, PA => PS => PE (module M00093, complete in this genome)
1) Phosphatidate => CDP-diacylglycerol. CTP + Phosphatidate <=> Diphosphate + CDP-diacylglycerol (R01799, EC 2.7.7.41). Catalysed by phosphatidate cytidylyltransferase: cdsA (KOX_11475).
2) CDP-diacylglycerol => Phosphatidylserine. CDP-diacylglycerol + L-Serine <=> CMP + Phosphatidylserine (R01800, EC 2.7.8.8). Catalysed by CDP-diacylglycerol---serine O-phosphatidyltransferase: pssA (KOX_27630).
3) Phosphatidylserine => Phosphatidylethanolamine. Phosphatidylserine <=> Phosphatidylethanolamine + CO2 (R02055, EC 4.1.1.65). Catalysed by phosphatidylserine decarboxylase: psd (KOX_08795).

Further reactions
1,2-Diacyl-sn-glycerol => Phosphatidate. ATP + 1,2-Diacyl-sn-glycerol <=> ADP + Phosphatidate (R02240, EC 2.7.1.107). Catalysed by diacylglycerol kinase (ATP): KOX_08255.
Phosphatidylcholine => 1-Acyl-sn-glycero-3-phosphocholine. Phosphatidylcholine + H2O <=> 1-Acyl-sn-glycero-3-phosphocholine + Fatty acid (R01315, EC 3.1.1.4). Catalysed by phospholipase A1/A2: KOX_07705.
Phosphatidylcholine => 2-Acyl-sn-glycero-3-phosphocholine. Phosphatidylcholine + H2O <=> 2-Acyl-sn-glycero-3-phosphocholine + Fatty acid (R01316, EC 3.1.1.32). Catalysed by phospholipase A1/A2: KOX_07705.
sn-Glycero-3-phosphocholine => sn-Glycerol 3-phosphate + Choline. sn-Glycero-3-phosphocholine + H2O <=> Choline + sn-Glycerol 3-phosphate (R01030, EC 3.1.4.46). Catalysed by glycerophosphoryl diester phosphodiesterase: ugpQ (KOX_04790), glpQ (KOX_26160).
sn-Glycerol 3-phosphate <=> Glycerone phosphate. sn-Glycerol 3-phosphate + NAD+ <=> Glycerone phosphate + NADH + H+ (R00842, EC 1.1.1.94). Catalysed by glycerol-3-phosphate dehydrogenase (NAD(P)+): gpsA (KOX_05810).
1-Acyl-sn-glycerol 3-phosphate => Phosphatidate. Phosphatidate + CoA <=> 1-Acyl-sn-glycerol 3-phosphate + Acyl-CoA (R02241, EC 2.3.1.51). Catalysed by 1-acyl-sn-glycerol-3-phosphate acyltransferase: KOX_02915.
sn-Glycerol 3-phosphate <=> Glycerone phosphate. sn-Glycerol 3-phosphate + NADP+ <=> Glycerone phosphate + NADPH + H+ (R00844, EC 1.1.1.94). Catalysed by glycerol-3-phosphate dehydrogenase (NAD(P)+): gpsA.
sn-Glycerol 3-phosphate <=> Glycerone phosphate. sn-Glycerol 3-phosphate + FAD <=> Glycerone phosphate + FADH2 (R00848, EC 1.1.5.3). Catalysed by glycerol-3-phosphate dehydrogenase: glpD (KOX_04710), glpA (KOX_26170); glycerol-3-phosphate dehydrogenase subunit B: KOX_26175; glycerol-3-phosphate dehydrogenase subunit C: glpC (KOX_26180).
sn-Glycerol 3-phosphate => 1-Acyl-sn-glycerol 3-phosphate. sn-Glycerol 3-phosphate + Acyl-CoA <=> 1-Acyl-sn-glycerol 3-phosphate + CoA (R00851, EC 2.3.1.15). Catalysed by glycerol-3-phosphate O-acyltransferase: KOX_08250.
sn-Glycerol 3-phosphate => 1-Acyl-sn-glycerol 3-phosphate. Acyl phosphate + sn-Glycerol 3-phosphate <=> 1-Acyl-sn-glycerol 3-phosphate + Orthophosphate (R12241, EC 2.3.1.275). Catalysed by acyl phosphate:glycerol-3-phosphate acyltransferase: KOX_03075.
Phosphatidylserine => 2-Acyl-sn-glycero-3-phosphoserine. Phosphatidylserine + H2O <=> 2-Acyl-sn-glycero-3-phosphoserine + Fatty acid (R04034, EC 3.1.1.32). Catalysed by phospholipase A1/A2: KOX_07705.
Ethanolamine <=> Acetaldehyde. Ethanolamine <=> Acetaldehyde + Ammonia (R00749, EC 4.3.1.7). Catalysed by ethanolamine ammonia-lyase large subunit: KOX_26960, KOX_12230; ethanolamine ammonia-lyase small subunit: KOX_26955, KOX_12225; ethanolamine utilization protein EutA: eutA (KOX_26965).
Phosphatidylethanolamine => 1-Acyl-sn-glycero-3-phosphoethanolamine. Phosphatidylethanolamine + H2O <=> 1-Acyl-sn-glycero-3-phosphoethanolamine + Fatty acid (R02053, EC 3.1.1.4). Catalysed by phospholipase A1/A2: KOX_07705.
sn-Glycero-3-phosphoethanolamine => Ethanolamine + sn-Glycerol 3-phosphate. sn-Glycero-3-phosphoethanolamine + H2O <=> Ethanolamine + sn-Glycerol 3-phosphate (R01470, EC 3.1.4.46). Catalysed by glycerophosphoryl diester phosphodiesterase: ugpQ, glpQ.
Phosphatidylethanolamine => 2-Acyl-sn-glycero-3-phosphoethanolamine. Phosphatidylethanolamine + H2O <=> 2-Acyl-sn-glycero-3-phosphoethanolamine + Fatty acid (R02054, EC 3.1.1.32). Catalysed by phospholipase A1/A2: KOX_07705.
2-Acyl-sn-glycero-3-phosphoethanolamine => Phosphatidylethanolamine. Acyl-[acyl-carrier protein] + 2-Acyl-sn-glycero-3-phosphoethanolamine <=> Acyl-carrier protein + Phosphatidylethanolamine (R04864, EC 2.3.1.40). Catalysed by acyl-[acyl-carrier-protein]-phospholipid O-acyltransferase / long-chain-fatty-acid--[acyl-carrier-protein] ligase: KOX_01650.
CDP-diacylglycerol => Phosphatidate. CDP-diacylglycerol + H2O <=> CMP + Phosphatidate (R01797, EC 3.6.1.26). Catalysed by CDP-diacylglycerol pyrophosphatase: KOX_06055.
CDP-diacylglycerol => Phosphatidylglycerophosphate. CDP-diacylglycerol + sn-Glycerol 3-phosphate <=> CMP + Phosphatidylglycerophosphate (R01801, EC 2.7.8.5). Catalysed by CDP-diacylglycerol---glycerol-3-phosphate 3-phosphatidyltransferase: KOX_24100.
Phosphatidylglycerophosphate => Phosphatidylglycerol. Phosphatidylglycerophosphate + H2O <=> Phosphatidylglycerol + Orthophosphate (R02029, EC 3.1.3.27). Catalysed by phosphatidylglycerophosphatase A: KOX_12595; phosphatidylglycerophosphatase B: KOX_18425; phosphatidylglycerophosphatase C: KOX_27515.
Phosphatidylglycerol => Cardiolipin. 2 Phosphatidylglycerol <=> Cardiolipin + Glycerol (R07390, EC 2.7.8.-). Catalysed by cardiolipin synthase A/B: cls (KOX_22980), KOX_15005.

Other genes on the map
KOX_07730: lysophospholipase L2 [K01048; EC 3.1.1.5]

Modules complete in this genome
Phosphatidylethanolamine (PE) biosynthesis, PA => PS => PE (M00093)
